One subsystem of Path2Models BMID000000142682, a genome-scale metabolic model of Ruminococcus torques L2-14: 43 reactions and 12 genes.
The model assigns no subsystems; reactions are grouped by the KEGG pathway of their KEGG reaction, so a group may be only a fragment of its pathway. Arrows are two-way because the pipeline did not curate directions.

1. Hexadecanoyl-[acyl-carrier protein]:malonyl-CoA C-acyltransferase(decarboxylating, oxoacyl- and enoyl-reducing), EC 1.3.1.9, 2.3.1.86
   H(+) + NADH(2-) + trans-Hexadec-2-enoyl-[acp] <=> NAD(+) + palmitoyl-[acyl-carrier protein]  (intracellular)
   Genes: RTO_10410

2. R07762, EC 2.3.1.179, 2.3.1.199, 2.3.1.41
   CO(2) + 3-Oxostearoyl-[acp] + holo-[acyl-carrier protein] <=> carboxyacetyl-[acyl-carrier protein] + palmitoyl-[acyl-carrier protein]  (intracellular)
   Genes: RTO_10380

3. Hexadecanoyl-[acyl-carrier protein:malonyl-CoA C-acyltransferase(decarboxylating, oxoacyl- and enoyl-reducing and thioester-hydrolysing), EC 1.3.1.10, 2.3.1.85
   H(+) + trans-Hexadec-2-enoyl-[acp] + NADPH <=> NADP(+) + palmitoyl-[acyl-carrier protein]  (intracellular)
   Genes: RTO_10410

4. R07763, EC 1.1.1.100
   H(+) + 3-Oxostearoyl-[acp] + NADPH <=> 3-Hydroxyoctadecanoyl-[acp] + NADP(+)  (intracellular)
   Genes: RTO_09190 or RTO_09370 or RTO_10390

5. R07764, EC 4.2.1.134
   H2O + (2E)-Octadecenoyl-[acp] <=> 3-Hydroxyoctadecanoyl-[acp]  (intracellular)
   Genes: RTO_10360

6. (3R)-3-Hydroxypalmitoyl-[acyl-carrier-protein]:NADP+ oxidoreductase, EC 1.1.1.100, 2.3.1.85, 2.3.1.86
   H(+) + 3-oxopalmitoyl-[acyl-carrier protein] + NADPH <=> (3R)-3-Hydroxypalmitoyl-[acyl-carrier protein] + NADP(+)  (intracellular)
   Genes: RTO_09190 or RTO_09370 or RTO_10390

7. (3R)-3-Hydroxypalmitoyl-[acyl-carrier-protein] hydro-lyase, EC 2.3.1.85, 2.3.1.86, 4.2.1.59, 4.2.1.61
   H2O + trans-Hexadec-2-enoyl-[acp] <=> (3R)-3-Hydroxypalmitoyl-[acyl-carrier protein]  (intracellular)
   Genes: RTO_10360

8. (3R)-3-Hydroxytetradecanoyl-[acyl-carrier-protein]:NADP+ oxidoreductase, EC 1.1.1.100, 2.3.1.85, 2.3.1.86
   H(+) + 3-Oxotetradecanoyl-[acp] + NADPH <=> (3R)-3-Hydroxytetradecanoyl-[acyl-carrier protein] + NADP(+)  (intracellular)
   Genes: RTO_09190 or RTO_09370 or RTO_10390

9. (3R)-3-Hydroxypalmitoyl-[acyl-carrier-protein] hydro-lyase, EC 2.3.1.85, 2.3.1.86, 4.2.1.59, 4.2.1.61
   H2O + trans-Tetradec-2-enoyl-[acp] <=> (3R)-3-Hydroxytetradecanoyl-[acyl-carrier protein]  (intracellular)
   Genes: RTO_10360

10. (3R)-3-Hydroxydodecanoyl-[acyl-carrier-protein]:NADP+ oxidoreductase, EC 1.1.1.100, 2.3.1.85, 2.3.1.86
   H(+) + 3-Oxododecanoyl-[acp] + NADPH <=> (R)-3-Hydroxydodecanoyl-[acp] + NADP(+)  (intracellular)
   Genes: RTO_09190 or RTO_09370 or RTO_10390

11. (3R)-3-Hydroxybutanoyl-[acyl-carrier-protein] hydro-lyase, EC 2.3.1.85, 2.3.1.86, 4.2.1.58, 4.2.1.59, 4.2.1.60, 4.2.1.61
   H2O + trans-Dodec-2-enoyl-[acp] <=> (R)-3-Hydroxydodecanoyl-[acp]  (intracellular)
   Genes: RTO_10360

12. (3R)-3-Hydroxydecanoyl-[acyl-carrier-protein]:NADP+ oxidoreductase, EC 1.1.1.100, 2.3.1.85, 2.3.1.86
   H(+) + 3-Oxodecanoyl-[acp] + NADPH <=> (3R)-3-Hydroxydecanoyl-[acyl-carrier protein] + NADP(+)  (intracellular)
   Genes: RTO_09190 or RTO_09370 or RTO_10390

13. (3R)-3-Hydroxybutanoyl-[acyl-carrier-protein] hydro-lyase, EC 2.3.1.85, 2.3.1.86, 4.2.1.58, 4.2.1.59, 4.2.1.60, 4.2.1.61
   H2O + trans-Dec-2-enoyl-[acp] <=> (3R)-3-Hydroxydecanoyl-[acyl-carrier protein]  (intracellular)
   Genes: RTO_10360

14. (3R)-3-Hydroxyoctanoyl-[acyl-carrier-protein]:NADP+ oxidoreductase, EC 1.1.1.100, 2.3.1.85, 2.3.1.86
   H(+) + 3-Oxooctanoyl-[acp] + NADPH <=> (3R)-3-Hydroxyoctanoyl-[acyl-carrier protein] + NADP(+)  (intracellular)
   Genes: RTO_09190 or RTO_09370 or RTO_10390

15. (3R)-3-Hydroxybutanoyl-[acyl-carrier-protein] hydro-lyase, EC 2.3.1.85, 2.3.1.86, 4.2.1.58, 4.2.1.59, 4.2.1.61
   H2O + trans-Oct-2-enoyl-[acp] <=> (3R)-3-Hydroxyoctanoyl-[acyl-carrier protein]  (intracellular)
   Genes: RTO_10360

16. (3R)-3-Hydroxyhexanoyl-[acyl-carrier-protein]:NADP+ oxidoreductase, EC 1.1.1.100, 2.3.1.85, 2.3.1.86
   H(+) + 3-Oxohexanoyl-[acp] + NADPH <=> (R)-3-Hydroxyhexanoyl-[acp] + NADP(+)  (intracellular)
   Genes: RTO_09190 or RTO_09370 or RTO_10390

17. (3R)-3-Hydroxybutanoyl-[acyl-carrier-protein] hydro-lyase, EC 2.3.1.85, 2.3.1.86, 4.2.1.58, 4.2.1.59
   H2O + trans-Hex-2-enoyl-[acp] <=> (R)-3-Hydroxyhexanoyl-[acp]  (intracellular)
   Genes: RTO_10360

18. (3R)-3-Hydroxybutanoyl-[acyl-carrier protein]:NADP+ oxidoreductase, EC 1.1.1.100, 2.3.1.85, 2.3.1.86
   H(+) + acetoacetyl-[acyl-carrier protein] + NADPH <=> NADP(+) + (3R)-3-Hydroxybutanoyl-[acyl-carrier protein]  (intracellular)
   Genes: RTO_09190 or RTO_09370 or RTO_10390

19. (3R)-3-Hydroxybutanoyl-[acyl-carrier-protein] hydro-lyase, EC 4.2.1.58, 4.2.1.59
   H2O + But-2-enoyl-[acyl-carrier protein] <=> (3R)-3-Hydroxybutanoyl-[acyl-carrier protein]  (intracellular)
   Genes: RTO_10360

20. Tetradecanoyl-[acyl-carrier protein]:malonyl-CoA C-acyltransferase(decarboxylating, oxoacyl- and enoyl-reducing and thioester-hydrolysing), EC 1.3.1.10, 2.3.1.85
   H(+) + trans-Tetradec-2-enoyl-[acp] + NADPH <=> NADP(+) + myristoyl-[acyl-carrier protein]  (intracellular)
   Genes: RTO_10410

21. Tetradecanoyl-[acyl-carrier protein]:malonyl-CoA C-acyltransferase(decarboxylating, oxoacyl- and enoyl-reducing), EC 1.3.1.9, 2.3.1.86
   H(+) + NADH(2-) + trans-Tetradec-2-enoyl-[acp] <=> myristoyl-[acyl-carrier protein] + NAD(+)  (intracellular)
   Genes: RTO_10410

22. Tetradecanoyl-[acyl-carrier protein]:malonyl-[acyl-carrier-protein] C-acyltransferase (decarboxylating), EC 2.3.1.179, 2.3.1.180, 2.3.1.41, 2.3.1.85, 2.3.1.86
   CO(2) + 3-oxopalmitoyl-[acyl-carrier protein] + holo-[acyl-carrier protein] <=> carboxyacetyl-[acyl-carrier protein] + myristoyl-[acyl-carrier protein]  (intracellular)
   Genes: RTO_10380

23. Acyl-[acyl-carrier-protein]:malonyl-[acyl-carrier-protein] C-acyltransferase (decarboxylating), EC 2.3.1.179, 2.3.1.180, 2.3.1.41, 2.3.1.85, 2.3.1.86
   acetyl-[acyl-carrier protein] + carboxyacetyl-[acyl-carrier protein] <=> acetoacetyl-[acyl-carrier protein] + CO(2) + holo-[acyl-carrier protein]  (intracellular)
   Genes: RTO_10430 or RTO_10380

24. acetyl-CoA:[acyl-carrier-protein] S-acetyltransferase, EC 2.3.1.179, 2.3.1.180, 2.3.1.38, 2.3.1.41, 2.3.1.85, 2.3.1.86
   CoA + acetyl-[acyl-carrier protein] <=> acetyl-CoA(4-) + holo-[acyl-carrier protein]  (intracellular)
   Genes: RTO_10430

25. dodecanoyl-[acyl-carrier-protein]:malonyl-[acyl-carrier-protein] C-acyltransferase (decarboxylating), EC 2.3.1.179, 2.3.1.180, 2.3.1.41, 2.3.1.85, 2.3.1.86
   CO(2) + 3-Oxotetradecanoyl-[acp] + holo-[acyl-carrier protein] <=> carboxyacetyl-[acyl-carrier protein] + a dodecanoyl-[acp]  (intracellular)
   Genes: RTO_10380

26. Dodecanoyl-[acyl-carrier protein]:malonyl-CoA C-acyltransferase(decarboxylating, oxoacyl- and enoyl-reducing), EC 1.3.1.9, 2.3.1.86
   H(+) + NADH(2-) + trans-Dodec-2-enoyl-[acp] <=> a dodecanoyl-[acp] + NAD(+)  (intracellular)
   Genes: RTO_10410

27. Dodecanoyl-[acyl-carrier protein]: malonyl-CoA C-acyltransferase(decarboxylating, oxoacyl- and enoyl-reducing and thioester-hydrolysing), EC 1.3.1.10, 2.3.1.85
   H(+) + trans-Dodec-2-enoyl-[acp] + NADPH <=> NADP(+) + a dodecanoyl-[acp]  (intracellular)
   Genes: RTO_10410

28. Decanoyl-[acyl-carrier protein]:malonyl-CoA C-acyltransferase(decarboxylating, oxoacyl- and enoyl-reducing and thioester-hydrolysing), EC 1.3.1.10, 2.3.1.85
   H(+) + trans-Dec-2-enoyl-[acp] + NADPH <=> decanoyl-[acyl-carrier protein] + NADP(+)  (intracellular)
   Genes: RTO_10410

29. Decanoyl-[acyl-carrier protein]:malonyl-CoA C-acyltransferase(decarboxylating, oxoacyl- and enoyl-reducing), EC 1.3.1.9, 2.3.1.86
   H(+) + NADH(2-) + trans-Dec-2-enoyl-[acp] <=> decanoyl-[acyl-carrier protein] + NAD(+)  (intracellular)
   Genes: RTO_10410

30. Decanoyl-[acyl-carrier protein]:malonyl-[acyl-carrier-protein] C-acyltransferase (decarboxylating), EC 2.3.1.179, 2.3.1.180, 2.3.1.41, 2.3.1.85, 2.3.1.86
   CO(2) + 3-Oxododecanoyl-[acp] + holo-[acyl-carrier protein] <=> decanoyl-[acyl-carrier protein] + carboxyacetyl-[acyl-carrier protein]  (intracellular)
   Genes: RTO_10380

31. Octanoyl-[acyl-carrier protein]:malonyl-[acyl-carrier-protein] C-acyltransferase (decarboxylating), EC 2.3.1.179, 2.3.1.180, 2.3.1.41, 2.3.1.85, 2.3.1.86
   CO(2) + 3-Oxodecanoyl-[acp] + holo-[acyl-carrier protein] <=> carboxyacetyl-[acyl-carrier protein] + octanoyl-[acyl-carrier protein]  (intracellular)
   Genes: RTO_10380

32. hexanoyl-[acyl-carrier protein]:malonyl-[acyl-carrier-protein] C-acyltransferase (decarboxylating), EC 2.3.1.179, 2.3.1.180, 2.3.1.41, 2.3.1.85, 2.3.1.86
   CO(2) + 3-Oxooctanoyl-[acp] + holo-[acyl-carrier protein] <=> carboxyacetyl-[acyl-carrier protein] + Hexanoyl-[acp]  (intracellular)
   Genes: RTO_10380

33. Hexanoyl-[acyl-carrier protein]:malonyl-CoA C-acyltransferase(decarboxylating, oxoacyl- and enoyl-reducing), EC 1.3.1.9, 2.3.1.86
   H(+) + NADH(2-) + trans-Hex-2-enoyl-[acp] <=> Hexanoyl-[acp] + NAD(+)  (intracellular)
   Genes: RTO_10410

34. Hexanoyl-[acyl-carrier protein]:oxoacyl- and enoyl-reducing and thioester-hydrolysing), EC 1.3.1.10, 2.3.1.85
   H(+) + trans-Hex-2-enoyl-[acp] + NADPH <=> Hexanoyl-[acp] + NADP(+)  (intracellular)
   Genes: RTO_10410

35. Octanoyl-[acyl-carrier protein]:malonyl-CoA C-acyltransferase(decarboxylating, oxoacyl- and enoyl-reducing and thioester-hydrolysing), EC 1.3.1.10, 2.3.1.85
   H(+) + trans-Oct-2-enoyl-[acp] + NADPH <=> NADP(+) + octanoyl-[acyl-carrier protein]  (intracellular)
   Genes: RTO_10410

36. Butyryl-[acyl-carrier protein]:malonyl-CoA C-acyltransferase(decarboxylating, oxoacyl- and enoyl-reducing and thioester-hydrolysing), EC 1.3.1.10
   H(+) + But-2-enoyl-[acyl-carrier protein] + NADPH <=> Butyryl-[acp] + NADP(+)  (intracellular)
   Genes: RTO_10410

37. Butyryl-[acyl-carrier protein]:malonyl-CoA C-acyltransferase(decarboxylating, oxoacyl- and enoyl-reducing), EC 1.3.1.9, 2.3.1.86
   H(+) + NADH(2-) + But-2-enoyl-[acyl-carrier protein] <=> Butyryl-[acp] + NAD(+)  (intracellular)
   Genes: RTO_10410

38. butyryl-[acyl-carrier protein]:malonyl-[acyl-carrier-protein] C-acyltransferase (decarboxylating), EC 2.3.1.179, 2.3.1.180, 2.3.1.41, 2.3.1.85, 2.3.1.86
   CO(2) + 3-Oxohexanoyl-[acp] + holo-[acyl-carrier protein] <=> carboxyacetyl-[acyl-carrier protein] + Butyryl-[acp]  (intracellular)
   Genes: RTO_10380

39. Malonyl-CoA:[acyl-carrier-protein] S-malonyltransferase, EC 2.3.1.0, 2.3.1.39, 2.3.1.85, 2.3.1.86
   CoA + carboxyacetyl-[acyl-carrier protein] <=> malonyl-CoA(5-) + holo-[acyl-carrier protein]  (intracellular)
   Genes: RTO_10400

40. Acetyl-CoA:carbon-dioxide ligase (ADP-forming), EC 6.4.1.2
   H(+) + malonyl-CoA(5-) + ADP + phosphate <=> acetyl-CoA(4-) + ATP + bicarbonate  (intracellular)
   Genes: RTO_10340 or RTO_10350 or RTO_10370

41. Octanoyl-[acyl-carrier protein]:malonyl-CoA C-acyltransferase(decarboxylating, oxoacyl- and enoyl-reducing), EC 1.3.1.9, 2.3.1.86
   H(+) + NADH(2-) + trans-Oct-2-enoyl-[acp] <=> NAD(+) + octanoyl-[acyl-carrier protein]  (intracellular)
   Genes: RTO_10410

42. R07765, EC 1.3.1.93
   H(+) + NADH(2-) + (2E)-Octadecenoyl-[acp] <=> Octadecanoyl-[acyl-carrier protein] + NAD(+)  (intracellular)
   Genes: RTO_10410

43. Palmitate:CoA ligase (AMP-forming), EC 6.2.1.12, 6.2.1.3
   diphosphate(3-) + AMP + palmitoyl-CoA <=> palmitate + CoA + ATP  (intracellular)
   Genes: RTO_30500

Genes: RTO_10410, RTO_10360, RTO_10380, RTO_09190, RTO_09370, RTO_10390, RTO_10430, RTO_10400, RTO_30500, RTO_10340, RTO_10350, RTO_10370

Subsystem: Fatty acid biosynthesis